Nitrogen metabolism in Waddlia chondrophila (strain ATCC VR-1470 / WSU 86-1044)
Subsystem of Path2Models BMID000000141945, a genome-scale metabolic model of Waddlia chondrophila (strain ATCC VR-1470 / WSU 86-1044). It holds 12 reactions and 10 genes.
The model assigns no subsystems; reactions are grouped by the KEGG pathway of their KEGG reaction, so a group may be only a fragment of its pathway. Arrows are two-way because the pipeline did not curate directions.

reaction | equation | compartment | EC | gene rule | PMID
MNXR32767_i: L-Glutamate:ammonia ligase (ADP-forming) | H(+) + L-glutamine zwitterion + ADP + phosphate <-> NH4(+) + ATP + L-glutamate | intracellular | 6.3.1.2 | wcw_1377 or MetaCyc_GHGA_1377_MONOMER | -
MNXR32818_i: L-glutamate:NAD+ oxidoreductase (deaminating) | H2O + NAD(+) + L-glutamate <-> H(+) + NADH(2-) + NH4(+) + 2-oxoglutarate | intracellular | 1.4.1.2, 1.4.1.3, 1.4.1.4 | wcw_1635 or wcw_0078 or MetaCyc_GHGA_1635_MONOMER | -
MNXR31608_i: L-glutamate:NAD+ oxidoreductase (transaminating) | H(+) + NADH(2-) + 2-oxoglutarate + L-glutamine zwitterion <-> NAD(+) + 2 L-glutamate | intracellular | 1.4.1.14 | wcw_0078 or wcw_1635 or wcw_0935 or wcw_1218 | -
MNXR31609_i: L-Glutamate:NADP+ oxidoreductase (transaminating) | H(+) + 2-oxoglutarate + L-glutamine zwitterion + NADPH <-> NADP(+) + 2 L-glutamate | intracellular | 1.4.1.13 | wcw_0078 or wcw_1635 or wcw_0935 or wcw_1218 | -
MNXR33333_i: L-Glutamate:NADP+ oxidoreductase (deaminating) | H2O + NADP(+) + L-glutamate <-> H(+) + NH4(+) + 2-oxoglutarate + NADPH | intracellular | 1.4.1.13, 1.4.1.2, 1.4.1.3, 1.4.1.4 | wcw_0078 or wcw_1635 | -
MNXR19023_i: R09809 | H2O + dinitrogen oxide <-> NH4(+) + nitric oxide | intracellular | 1.7.1.14 | wcw_0480 | -
MNXR14561_i: nitrous-oxide:ferricytochrome-c oxidoreductase | H2O + 2 ferricytochrome c + dinitrogen oxide <-> 2 H(+) + 2 nitric oxide + 2 ferrocytochrome c | intracellular | 1.7.2.5 | wcw_0480 | -
MNXR3817_i: nitrous-oxide:NAD+ oxidoreductase | H2O + dinitrogen oxide + NAD(+) <-> H(+) + NADH(2-) + 2 nitric oxide | intracellular | 1.7.1.14, 1.7.2.5, 1.7.99.7 | wcw_0480 | -
MNXR9366_i: nitrous-oxide:NADP+ oxidoreductase | H2O + NADP(+) + dinitrogen oxide <-> H(+) + 2 nitric oxide + NADPH | intracellular | 1.7.1.14, 1.7.2.5 | wcw_0480 | -
MNXR19022_i: R09808 | dinitrogen oxide + dinitrogen <-> hydrogen azide + nitric oxide | intracellular | 1.7.1.14 | wcw_0480 | -
MNXR2856_i: carbonate hydro-lyase (carbon-dioxide-forming) | H(+) + bicarbonate <-> CO(2) + H2O | intracellular | 1.6.5.4, 4.2.1.1 | wcw_0153 or MetaCyc_GHGA_153_MONOMER | -
MNXR56726_i: nitrite:acceptor oxidoreductase | nitrite + H2O + an oxidized electron acceptor <-> nitrate + AH2 | intracellular | 1.7.99.4 | - | -